Chondroitin synthesis in Homo sapiens
Subsystem of iPSC_DA (opencobra/cobratoolbox), a genome-scale metabolic model of Homo sapiens. It holds 33 reactions and 41 genes.

- Uridine-5'-Diphosphate-D-Galactose + Xyl-L-Ser (Protein) → H+ + Uridine Diphosphate + Gal-Xyl-L-Ser (Protein) in the Golgi apparatus. UDP-D-Galactose:D-Xylose Galactosyltransferase, Golgi Apparatus, encoded by B4GALT7.
- Uridine-5'-Diphosphate-D-Galactose + Gal-Xyl-L-Ser (Protein) → H+ + Uridine Diphosphate + (Gal)2-Xyl-L-Ser (Protein) in the Golgi apparatus. UDP-D-Galactose:Galactosylxylose Galactosyltransferase, Golgi Apparatus (EC 2.4.1.134), encoded by B3GALT6.
- (Gal)2-Xyl-L-Ser (Protein) + Uridine-5?-Diphosphate-Glucuronate → H+ + Uridine Diphosphate + Chondroitin Sulfate/Heparan Sulfate Linkage Region (Glca-(Gal)2-Xyl-L-Ser (Protein)) in the Golgi apparatus. UDP-D-Glucuronate:Galactosylgalactosylxylose Glucuronosyltransferase, Golgi Apparatus, encoded by (B3GAT1) or (B3GAT2) or (B3GAT1) or (B3GAT3).
- Uridine-5'-Diphosphate-N-Acetyl-D-Galactosamine + Chondroitin Sulfate/Heparan Sulfate Linkage Region (Glca-(Gal)2-Xyl-L-Ser (Protein)) → H+ + Uridine Diphosphate + Chondroitin Sulfate Precursor (GalNac-Glca-(Gal)2-Xyl-L-Ser (Protein)) in the Golgi apparatus. UDPgal-Chondroitin Acetylgalactosaminyltransferase I, Golgi, encoded by (CSGALNACT1) or (CSGALNACT2).
- 2 3'-Phosphoadenylyl Sulfate + Chondroitin Sulfate Precursor (GalNac-Glca-(Gal)2-Xyl-L-Ser (Protein)) → 2 H+ + 2 Adenosine 3,5-Bismonophosphate + Chondroitin Sulfate A (GalNac4S-Glca), B (Idoa2S-GalNac4S), And E (GalNac4,6Dis-Glca), Precursor 1 in the Golgi apparatus. Chondroitin 4-Sulfotransferase, Golgi Apparatus, encoded by (CHST14) or (CHST11) or (CHST13) or (CHST12).
- Chondroitin Sulfate A (GalNac4S-Glca), B (Idoa2S-GalNac4S), And E (GalNac4,6Dis-Glca), Precursor 1 + Uridine-5?-Diphosphate-Glucuronate → H+ + Uridine Diphosphate + Chondroitin Sulfate A (GalNac4S-Glca) And B (Idoa2S-GalNac4S), Precursor 2 in the Golgi apparatus. Chondroitin Glucuronyltransferase Ii, Golgi Apparatus, encoded by (CHPF2) or (CHSY3) or (CHPF) and (CHSY1).
- Uridine-5'-Diphosphate-N-Acetyl-Alpha-D-Glucosamine + Chondroitin Sulfate A (GalNac4S-Glca) And B (Idoa2S-GalNac4S), Precursor 2 → H+ + Uridine Diphosphate + Chondroitin Sulfate A (GalNac4S-Glca) And B (Idoa2S-GalNac4S), Precursor 3 in the Golgi apparatus. Uridine Diphosphoacetylgalactosamine-Chondroitin Acetylgalactosaminyltransferase Ii, Golgi, encoded by (CSGALNACT1) or (CHPF) and (CHSY1) or (CSGALNACT2) or (CHSY3).
- Chondroitin Sulfate A (GalNac4S-Glca) And B (Idoa2S-GalNac4S), Precursor 3 → Chondroitin Sulfate B (Idoa2S-GalNac4S), Precursor 4 in the Golgi apparatus. Chondroitin-Glucuronate 5-Epimerase, no gene assigned.
- 3'-Phosphoadenylyl Sulfate + Chondroitin Sulfate B (Idoa2S-GalNac4S), Precursor 4 → H+ + Adenosine 3,5-Bismonophosphate + Chondroitin Sulfate B (Idoa2S-GalNac4S), Precursor 5 in the Golgi apparatus. Chondroitin 4-Sulfotransferase, Golgi Apparatus, encoded by (CHST13) or (CHST14) or (CHST11) or (CHST12).
- 3'-Phosphoadenylyl Sulfate + Chondroitin Sulfate B (Idoa2S-GalNac4S), Precursor 5 → H+ + Chondroitin Sulfate B / Dermatan Sulfate (Idoa2S-GalNac4S) Proteoglycan + Adenosine 3,5-Bismonophosphate in the Golgi apparatus. Uronyl 2-Sulfotransferase, Golgi, encoded by UST.
- 2 3'-Phosphoadenylyl Sulfate + Chondroitin Sulfate Precursor (GalNac-Glca-(Gal)2-Xyl-L-Ser (Protein)) → 2 H+ + 2 Adenosine 3,5-Bismonophosphate + Chondroitin Sulfate C (GalNac6S-Glca) And D (GlcNac6S-Glca2S), Precursor 1 in the Golgi apparatus. Chondroitin 6-Sulfotransferase, Golgi Apparatus, encoded by (CHST3) or (CHST7).
- 3'-Phosphoadenylyl Sulfate + Chondroitin Sulfate C (GalNac6S-Glca) And D (GlcNac6S-Glca2S), Precursor 1 → H+ + Adenosine 3,5-Bismonophosphate + Chondroitin Sulfate D (GlcNac6S-Glca2S) Precursor 2 in the Golgi apparatus. Chondroitin 2-Sulfotransferase, Golgi, encoded by UST.
- Uridine-5?-Diphosphate-Glucuronate + Chondroitin Sulfate D (GlcNac6S-Glca2S) Precursor 2 → H+ + Uridine Diphosphate + Chondroitin Sulfate D (GlcNac6S-Glca2S), Precursor 3 in the Golgi apparatus. Chondroitin Glucuronyltransferase Ii, Golgi Apparatus, encoded by (CHPF2) or (CHSY3) or (CHPF) and (CHSY1).
- Uridine-5'-Diphosphate-N-Acetyl-Alpha-D-Glucosamine + Chondroitin Sulfate D (GlcNac6S-Glca2S), Precursor 3 → H+ + Uridine Diphosphate + Chondroitin Sulfate D (GlcNac6S-Glca2S), Precursor 4 in the Golgi apparatus. Uridine Diphosphoacetylgalactosamine-Chondroitin Acetylgalactosaminyltransferase Ii, Golgi, encoded by (CSGALNACT1) or (CHPF) and (CHSY1) or (CSGALNACT2) or (CHSY3).
- 3'-Phosphoadenylyl Sulfate + Chondroitin Sulfate D (GlcNac6S-Glca2S), Precursor 4 → H+ + Adenosine 3,5-Bismonophosphate + Chondroitin Sulfate D (GlcNac6S-Glca2S), Precursor 5 in the Golgi apparatus. Chondroitin 6-Sulfotransferase, Golgi Apparatus, encoded by (CHST3) or (CHST7).
- 3'-Phosphoadenylyl Sulfate + Chondroitin Sulfate D (GlcNac6S-Glca2S), Precursor 5 → H+ + Chondroitin Sulfate D (GlcNac6S-Glca2S) Proteoglycan + Adenosine 3,5-Bismonophosphate in the Golgi apparatus. Chondroitin 2-Sulfotransferase, Golgi, encoded by UST.
- Uridine-5'-Diphosphate-N-Acetyl-Alpha-D-Glucosamine + Chondroitin Sulfate/Heparan Sulfate Linkage Region (Glca-(Gal)2-Xyl-L-Ser (Protein)) → H+ + Uridine Diphosphate + Heparan Sulfate, Precursor 1 in the Golgi apparatus. Alpha-N-Acetylglucosaminyltransferase I, Golgi Apparatus, encoded by (EXTL3) or (EXTL2).
- Uridine-5?-Diphosphate-Glucuronate + Heparan Sulfate, Precursor 1 → H+ + Uridine Diphosphate + Heparan Sulfate, Precursor 2 in the Golgi apparatus. Heparan Glucuronyltransferase Ii, encoded by (EXT1 and EXT2) or (EXT1 and EXT2).
- Uridine-5'-Diphosphate-N-Acetyl-Alpha-D-Glucosamine + Heparan Sulfate, Precursor 2 → H+ + Uridine Diphosphate + GlcNac-Glca-GlcNac-Glca-Gal-Gal-Xyl-L-Ser (Protein) in the Golgi apparatus. Alpha-N-Acetylglucosaminyltransferase Ii, encoded by (EXT1 and EXT2) or (EXTL3) or (EXT1 and EXT2) or (EXTL1).
- Uridine-5?-Diphosphate-Glucuronate + GlcNac-Glca-GlcNac-Glca-Gal-Gal-Xyl-L-Ser (Protein) → H+ + Uridine Diphosphate + Glca-GlcNac-Glca-GlcNac-Glca-Gal-Gal-Xyl-L-Ser (Protein) in the Golgi apparatus. Heparan Glucuronyltransferase Ii, encoded by (EXT1 and EXT2) or (EXT1 and EXT2).
- Uridine-5'-Diphosphate-N-Acetyl-Alpha-D-Glucosamine + Glca-GlcNac-Glca-GlcNac-Glca-Gal-Gal-Xyl-L-Ser (Protein) → H+ + Uridine Diphosphate + (GlcNac-Glca)2-GlcNac-Glca-Gal-Gal-Xyl-L-Ser (Protein) in the Golgi apparatus. Alpha-N-Acetylglucosaminyltransferase Ii, encoded by (EXT1 and EXT2) or (EXTL3) or (EXT1 and EXT2) or (EXTL1).
- Uridine-5?-Diphosphate-Glucuronate + (GlcNac-Glca)2-GlcNac-Glca-Gal-Gal-Xyl-L-Ser (Protein) → H+ + Uridine Diphosphate + Glca-(GlcNac-Glca)2-GlcNac-Glca-Gal-Gal-Xyl-L-Ser (Protein) in the Golgi apparatus. Heparan Glucuronyltransferase Ii, encoded by (EXT1 and EXT2) or (EXT1 and EXT2).
- Uridine-5'-Diphosphate-N-Acetyl-Alpha-D-Glucosamine + Glca-(GlcNac-Glca)2-GlcNac-Glca-Gal-Gal-Xyl-L-Ser (Protein) → H+ + Uridine Diphosphate + (GlcNac-Glca)3-GlcNac-Glca-Gal-Gal-Xyl-L-Ser (Protein) in the Golgi apparatus. Alpha-N-Acetylglucosaminyltransferase Ii, encoded by (EXT1 and EXT2) or (EXTL3) or (EXT1 and EXT2) or (EXTL1).
- Uridine-5?-Diphosphate-Glucuronate + (GlcNac-Glca)3-GlcNac-Glca-Gal-Gal-Xyl-L-Ser (Protein) → H+ + Uridine Diphosphate + Glca-(GlcNac-Glca)3-GlcNac-Glca-Gal-Gal-Xyl-L-Ser (Protein) in the Golgi apparatus. Heparan Glucuronyltransferase Ii, encoded by (EXT1 and EXT2) or (EXT1 and EXT2).
- Uridine-5'-Diphosphate-N-Acetyl-Alpha-D-Glucosamine + Glca-(GlcNac-Glca)3-GlcNac-Glca-Gal-Gal-Xyl-L-Ser (Protein) → H+ + Uridine Diphosphate + (GlcNac-Glca)4-GlcNac-Glca-Gal-Gal-Xyl-L-Ser (Protein) in the Golgi apparatus. Alpha-N-Acetylglucosaminyltransferase Ii, encoded by (EXT1 and EXT2) or (EXTL3) or (EXT1 and EXT2) or (EXTL1).
- 4 H2O + 4 3'-Phosphoadenylyl Sulfate + (GlcNac-Glca)4-GlcNac-Glca-Gal-Gal-Xyl-L-Ser (Protein) → 4 H+ + 4 Acetate + 4 Adenosine 3,5-Bismonophosphate + (Glcn2S-Glca)4-GlcNac-Glca-Gal-Gal-Xyl-L-Ser (Protein) in the Golgi apparatus. GlcNac N-Deacetylase / N-Sulfotransferase, encoded by (NDST4) or (NDST1) or (NDST3) or (NDST2).
- (Glcn2S-Glca)4-GlcNac-Glca-Gal-Gal-Xyl-L-Ser (Protein) → (Glcn2S-Idoa-Glcn2S-Glca)2-GlcNac-Glca-Gal-Gal-Xyl-L-Ser (Protein) in the Golgi apparatus. Heparosan-N-Sulfate-Glucuronate 5-Epimerase, encoded by GLCE.
- 2 3'-Phosphoadenylyl Sulfate + (Glcn2S-Idoa-Glcn2S-Glca)2-GlcNac-Glca-Gal-Gal-Xyl-L-Ser (Protein) → 2 H+ + 2 Adenosine 3,5-Bismonophosphate + Glcn2S-Idoa-Glcn2S-Glca2S-Glcn2S-Idoa2S-Glcn2S-Glca-GlcNac-Glca-Gal-Gal-Xyl-L-Ser (Protein) in the Golgi apparatus. Uronyl 2-Sulfotransferase, Golgi, encoded by HS2ST1.
- 3 3'-Phosphoadenylyl Sulfate + Glcn2S-Idoa-Glcn2S-Glca2S-Glcn2S-Idoa2S-Glcn2S-Glca-GlcNac-Glca-Gal-Gal-Xyl-L-Ser (Protein) → 3 H+ + 3 Adenosine 3,5-Bismonophosphate + Glcn2S-Idoa-Glcn2,6Dis-Glca2S-Glcn2,6Dis-Idoa2S-Glcn2,6Dis-Glca-GlcNac-Glca-Gal-Gal-Xyl-L-Ser (Protein) in the Golgi apparatus. Heparan Sulfate 6-Sulfotransferase, Golgi Apparatus, encoded by (HS6ST3) or (HS6ST1) or (HS6ST2) or (HS6ST2).
- 3'-Phosphoadenylyl Sulfate + Glcn2S-Idoa-Glcn2,6Dis-Glca2S-Glcn2,6Dis-Idoa2S-Glcn2,6Dis-Glca-GlcNac-Glca-Gal-Gal-Xyl-L-Ser (Protein) → H+ + Adenosine 3,5-Bismonophosphate + Heparan Sulfate, Precursor 14 in the Golgi apparatus. Heparin-Glucosamine 3-O-Sulfotransferase, encoded by (HS3ST1) or (HS3ST4) or (HS3ST5).
- 3'-Phosphoadenylyl Sulfate + Heparan Sulfate, Precursor 14 → H+ + Adenosine 3,5-Bismonophosphate + Heparan Sulfate, Precursor 15 in the Golgi apparatus. Heparin-Glucosamine 3-O-Sulfotransferase, encoded by (HS3ST2) or (HS3ST4) or (HS3ST5).
- 3'-Phosphoadenylyl Sulfate + Heparan Sulfate, Precursor 15 → H+ + Adenosine 3,5-Bismonophosphate + Heparan Sulfate Proteoglycan in the Golgi apparatus. Heparin-Glucosamine 3-O-Sulfotransferase, encoded by (HS3ST4) or (HS3ST3A1) or (HS3ST3B1) or (HS3ST6).
- Uridine-5'-Diphosphate-Alpha-D-Xylose + Protein-Linked Serine Residue (Glycosaminoglycan Attachment Site) → H+ + Uridine Diphosphate + Xyl-L-Ser (Protein) in the endoplasmic reticulum. UDP-Xylose:Protein Xylosyltransferase, Endoplasmic Reticulum, encoded by (XYLT1) or (XYLT2).

Genes: CSGALNACT1, CSGALNACT2, CHPF, CHSY1, CHSY3, B3GALT6, B4GALT7, GLCE, CHPF2, EXT1, EXT2, B3GAT1, B3GAT2, B3GAT3, NDST4, NDST1, NDST3, NDST2, EXTL3, EXTL2, EXTL1, UST, HS2ST1, HS3ST1, HS3ST4, HS3ST5, HS3ST2, HS3ST3A1, HS3ST3B1, HS3ST6, CHST14, CHST11, CHST13, CHST12, CHST3, CHST7, HS6ST3, HS6ST1, HS6ST2, XYLT1, XYLT2